# Fatty acid biosynthesis - Klebsiella sp. M5al
KEGG pathway klm00061
Organism: Klebsiella sp. M5al (Prokaryotes > Bacteria > Enterobacteria > Klebsiella)
Derived from the reference map by orthology, which does not show that the pathway is active here.
Only part of this genome's gene assignments is listed here.
Class: Metabolism > Lipid metabolism

Fatty acid biosynthesis, elongation (module M00083, complete in this genome):
1. Acetyl-[acyl-carrier protein] + Malonyl-[acyl-carrier protein] => Acetoacetyl-[acp]. Acetyl-[acyl-carrier protein] + Malonyl-[acyl-carrier protein] <=> Acetoacetyl-[acp] + CO2 + Acyl-carrier protein (R04355, EC 2.3.1.179, 2.3.1.41). Catalysed by 3-oxoacyl-[acyl-carrier-protein] synthase I: BWI76_20405; 3-oxoacyl-[acyl-carrier-protein] synthase II: BWI76_05755, BWI76_11100, BWI76_22520.
2. Acetoacetyl-[acp] <=> (3R)-3-Hydroxybutanoyl-[acyl-carrier protein]. (3R)-3-Hydroxybutanoyl-[acyl-carrier protein] + NADP+ <=> Acetoacetyl-[acp] + NADPH + H+ (R04533, EC 1.1.1.100). Catalysed by 3-oxoacyl-[acyl-carrier protein] reductase: BWI76_10295, fabG (BWI76_11090), BWI76_14895, BWI76_22505, BWI76_23705.
3. (3R)-3-Hydroxybutanoyl-[acyl-carrier protein] <=> But-2-enoyl-[acyl-carrier protein]. (3R)-3-Hydroxybutanoyl-[acyl-carrier protein] <=> But-2-enoyl-[acyl-carrier protein] + H2O (R04428, EC 4.2.1.59). Catalysed by 3-hydroxyacyl-[acyl-carrier protein] dehydratase / trans-2-decenoyl-[acyl-carrier protein] isomerase: BWI76_09955; 3-hydroxyacyl-[acyl-carrier-protein] dehydratase: BWI76_05270.
4. But-2-enoyl-[acyl-carrier protein] <=> Butyryl-[acp]. Butyryl-[acp] + NAD+ <=> But-2-enoyl-[acyl-carrier protein] + NADH + H+ (R04429, EC 1.3.1.9). Catalysed by enoyl-[acyl-carrier protein] reductase I: BWI76_12000. Alternatively: Butyryl-[acp] + NADP+ <=> But-2-enoyl-[acyl-carrier protein] + NADPH + H+ (R04430, EC 1.3.1.10). Catalysed by enoyl-[acyl-carrier protein] reductase I: BWI76_12000.
5. Butyryl-[acp] + Malonyl-[acyl-carrier protein] => 3-Oxohexanoyl-[acp]. Butyryl-[acp] + Malonyl-[acyl-carrier protein] <=> 3-Oxohexanoyl-[acp] + CO2 + Acyl-carrier protein (R04952, EC 2.3.1.179, 2.3.1.41). Catalysed by 3-oxoacyl-[acyl-carrier-protein] synthase I: BWI76_20405; 3-oxoacyl-[acyl-carrier-protein] synthase II: BWI76_05755, BWI76_11100, BWI76_22520.
6. 3-Oxohexanoyl-[acp] <=> (3R)-3-Hydroxyhexanoyl-[acyl-carrier protein]. (3R)-3-Hydroxyhexanoyl-[acyl-carrier protein] + NADP+ <=> 3-Oxohexanoyl-[acp] + NADPH + H+ (R04953, EC 1.1.1.100). Catalysed by 3-oxoacyl-[acyl-carrier protein] reductase: BWI76_10295, fabG, BWI76_14895, BWI76_22505, BWI76_23705.
7. (3R)-3-Hydroxyhexanoyl-[acyl-carrier protein] <=> trans-Hex-2-enoyl-[acp]. (3R)-3-Hydroxyhexanoyl-[acyl-carrier protein] <=> trans-Hex-2-enoyl-[acp] + H2O (R04954, EC 4.2.1.59). Catalysed by 3-hydroxyacyl-[acyl-carrier protein] dehydratase / trans-2-decenoyl-[acyl-carrier protein] isomerase: BWI76_09955; 3-hydroxyacyl-[acyl-carrier-protein] dehydratase: BWI76_05270.
8. trans-Hex-2-enoyl-[acp] <=> Hexanoyl-[acp]. Hexanoyl-[acp] + NAD+ <=> trans-Hex-2-enoyl-[acp] + NADH + H+ (R04955, EC 1.3.1.9). Catalysed by enoyl-[acyl-carrier protein] reductase I: BWI76_12000. Alternatively: Hexanoyl-[acp] + NADP+ <=> trans-Hex-2-enoyl-[acp] + NADPH + H+ (R04956, EC 1.3.1.10). Catalysed by enoyl-[acyl-carrier protein] reductase I: BWI76_12000.
9. Hexanoyl-[acp] + Malonyl-[acyl-carrier protein] => 3-Oxooctanoyl-[acp]. Hexanoyl-[acp] + Malonyl-[acyl-carrier protein] <=> 3-Oxooctanoyl-[acp] + CO2 + Acyl-carrier protein (R04957, EC 2.3.1.179, 2.3.1.41). Catalysed by 3-oxoacyl-[acyl-carrier-protein] synthase I: BWI76_20405; 3-oxoacyl-[acyl-carrier-protein] synthase II: BWI76_05755, BWI76_11100, BWI76_22520.
10. 3-Oxooctanoyl-[acp] <=> (3R)-3-Hydroxyoctanoyl-[acyl-carrier protein]. (3R)-3-Hydroxyoctanoyl-[acyl-carrier protein] + NADP+ <=> 3-Oxooctanoyl-[acp] + NADPH + H+ (R04536, EC 1.1.1.100). Catalysed by 3-oxoacyl-[acyl-carrier protein] reductase: BWI76_10295, fabG, BWI76_14895, BWI76_22505, BWI76_23705.
11. (3R)-3-Hydroxyoctanoyl-[acyl-carrier protein] <=> trans-Oct-2-enoyl-[acp]. (3R)-3-Hydroxyoctanoyl-[acyl-carrier protein] <=> trans-Oct-2-enoyl-[acp] + H2O (R04537, EC 4.2.1.59). Catalysed by 3-hydroxyacyl-[acyl-carrier protein] dehydratase / trans-2-decenoyl-[acyl-carrier protein] isomerase: BWI76_09955; 3-hydroxyacyl-[acyl-carrier-protein] dehydratase: BWI76_05270.
12. trans-Oct-2-enoyl-[acp] <=> Octanoyl-[acp]. Octanoyl-[acp] + NAD+ <=> trans-Oct-2-enoyl-[acp] + NADH + H+ (R04958, EC 1.3.1.9). Catalysed by enoyl-[acyl-carrier protein] reductase I: BWI76_12000. Alternatively: Octanoyl-[acp] + NADP+ <=> trans-Oct-2-enoyl-[acp] + NADPH + H+ (R04959, EC 1.3.1.10). Catalysed by enoyl-[acyl-carrier protein] reductase I: BWI76_12000.
13. Octanoyl-[acp] + Malonyl-[acyl-carrier protein] => 3-Oxodecanoyl-[acp]. Octanoyl-[acp] + Malonyl-[acyl-carrier protein] <=> 3-Oxodecanoyl-[acp] + CO2 + Acyl-carrier protein (R04960, EC 2.3.1.179, 2.3.1.41). Catalysed by 3-oxoacyl-[acyl-carrier-protein] synthase I: BWI76_20405; 3-oxoacyl-[acyl-carrier-protein] synthase II: BWI76_05755, BWI76_11100, BWI76_22520.
14. 3-Oxodecanoyl-[acp] <=> (3R)-3-Hydroxydecanoyl-[acyl-carrier protein]. (3R)-3-Hydroxydecanoyl-[acyl-carrier protein] + NADP+ <=> 3-Oxodecanoyl-[acp] + NADPH (R04534, EC 1.1.1.100). Catalysed by 3-oxoacyl-[acyl-carrier protein] reductase: BWI76_10295, fabG, BWI76_14895, BWI76_22505, BWI76_23705.
15. (3R)-3-Hydroxydecanoyl-[acyl-carrier protein] <=> trans-Dec-2-enoyl-[acp]. (3R)-3-Hydroxydecanoyl-[acyl-carrier protein] <=> trans-Dec-2-enoyl-[acp] + H2O (R04535, EC 4.2.1.59). Catalysed by 3-hydroxyacyl-[acyl-carrier protein] dehydratase / trans-2-decenoyl-[acyl-carrier protein] isomerase: BWI76_09955; 3-hydroxyacyl-[acyl-carrier-protein] dehydratase: BWI76_05270.
16. trans-Dec-2-enoyl-[acp] <=> Decanoyl-[acp]. Decanoyl-[acp] + NAD+ <=> trans-Dec-2-enoyl-[acp] + NADH + H+ (R04961, EC 1.3.1.9). Catalysed by enoyl-[acyl-carrier protein] reductase I: BWI76_12000. Alternatively: Decanoyl-[acp] + NADP+ <=> trans-Dec-2-enoyl-[acp] + NADPH + H+ (R04962, EC 1.3.1.10). Catalysed by enoyl-[acyl-carrier protein] reductase I: BWI76_12000.
17. Decanoyl-[acp] + Malonyl-[acyl-carrier protein] => 3-Oxododecanoyl-[acp]. Decanoyl-[acp] + Malonyl-[acyl-carrier protein] <=> 3-Oxododecanoyl-[acp] + CO2 + Acyl-carrier protein (R04963, EC 2.3.1.179, 2.3.1.41). Catalysed by 3-oxoacyl-[acyl-carrier-protein] synthase I: BWI76_20405; 3-oxoacyl-[acyl-carrier-protein] synthase II: BWI76_05755, BWI76_11100, BWI76_22520.
18. 3-Oxododecanoyl-[acp] <=> (3R)-3-Hydroxydodecanoyl-[acyl-carrier protein]. (3R)-3-Hydroxydodecanoyl-[acyl-carrier protein] + NADP+ <=> 3-Oxododecanoyl-[acp] + NADPH + H+ (R04964, EC 1.1.1.100). Catalysed by 3-oxoacyl-[acyl-carrier protein] reductase: BWI76_10295, fabG, BWI76_14895, BWI76_22505, BWI76_23705.
19. (3R)-3-Hydroxydodecanoyl-[acyl-carrier protein] <=> trans-Dodec-2-enoyl-[acp]. (3R)-3-Hydroxydodecanoyl-[acyl-carrier protein] <=> trans-Dodec-2-enoyl-[acp] + H2O (R04965, EC 4.2.1.59). Catalysed by 3-hydroxyacyl-[acyl-carrier protein] dehydratase / trans-2-decenoyl-[acyl-carrier protein] isomerase: BWI76_09955; 3-hydroxyacyl-[acyl-carrier-protein] dehydratase: BWI76_05270.
20. trans-Dodec-2-enoyl-[acp] <=> Dodecanoyl-[acyl-carrier protein]. Dodecanoyl-[acyl-carrier protein] + NAD+ <=> trans-Dodec-2-enoyl-[acp] + NADH + H+ (R04724, EC 1.3.1.9). Catalysed by enoyl-[acyl-carrier protein] reductase I: BWI76_12000. Alternatively: Dodecanoyl-[acyl-carrier protein] + NADP+ <=> trans-Dodec-2-enoyl-[acp] + NADPH + H+ (R04725, EC 1.3.1.10). Catalysed by enoyl-[acyl-carrier protein] reductase I: BWI76_12000.
21. Dodecanoyl-[acyl-carrier protein] + Malonyl-[acyl-carrier protein] => 3-Oxotetradecanoyl-[acp]. Dodecanoyl-[acyl-carrier protein] + Malonyl-[acyl-carrier protein] <=> 3-Oxotetradecanoyl-[acp] + CO2 + Acyl-carrier protein (R04726, EC 2.3.1.179, 2.3.1.41). Catalysed by 3-oxoacyl-[acyl-carrier-protein] synthase I: BWI76_20405; 3-oxoacyl-[acyl-carrier-protein] synthase II: BWI76_05755, BWI76_11100, BWI76_22520.
22. 3-Oxotetradecanoyl-[acp] <=> (3R)-3-Hydroxytetradecanoyl-[acyl-carrier protein]. (3R)-3-Hydroxytetradecanoyl-[acyl-carrier protein] + NADP+ <=> 3-Oxotetradecanoyl-[acp] + NADPH + H+ (R04566, EC 1.1.1.100). Catalysed by 3-oxoacyl-[acyl-carrier protein] reductase: BWI76_10295, fabG, BWI76_14895, BWI76_22505, BWI76_23705.
23. (3R)-3-Hydroxytetradecanoyl-[acyl-carrier protein] <=> trans-Tetradec-2-enoyl-[acp]. (3R)-3-Hydroxytetradecanoyl-[acyl-carrier protein] <=> trans-Tetradec-2-enoyl-[acp] + H2O (R04568, EC 4.2.1.59). Catalysed by 3-hydroxyacyl-[acyl-carrier protein] dehydratase / trans-2-decenoyl-[acyl-carrier protein] isomerase: BWI76_09955; 3-hydroxyacyl-[acyl-carrier-protein] dehydratase: BWI76_05270.
24. trans-Tetradec-2-enoyl-[acp] <=> Tetradecanoyl-[acp]. Tetradecanoyl-[acp] + NAD+ <=> trans-Tetradec-2-enoyl-[acp] + NADH + H+ (R04966, EC 1.3.1.9). Catalysed by enoyl-[acyl-carrier protein] reductase I: BWI76_12000. Alternatively: Tetradecanoyl-[acp] + NADP+ <=> trans-Tetradec-2-enoyl-[acp] + NADPH + H+ (R04967, EC 1.3.1.10). Catalysed by enoyl-[acyl-carrier protein] reductase I: BWI76_12000.
25. Tetradecanoyl-[acp] + Malonyl-[acyl-carrier protein] => 3-Oxohexadecanoyl-[acp]. Tetradecanoyl-[acp] + Malonyl-[acyl-carrier protein] <=> 3-Oxohexadecanoyl-[acp] + CO2 + Acyl-carrier protein (R04968, EC 2.3.1.179, 2.3.1.41). Catalysed by 3-oxoacyl-[acyl-carrier-protein] synthase I: BWI76_20405; 3-oxoacyl-[acyl-carrier-protein] synthase II: BWI76_05755, BWI76_11100, BWI76_22520.
26. 3-Oxohexadecanoyl-[acp] <=> (3R)-3-Hydroxypalmitoyl-[acyl-carrier protein]. (3R)-3-Hydroxypalmitoyl-[acyl-carrier protein] + NADP+ <=> 3-Oxohexadecanoyl-[acp] + NADPH + H+ (R04543, EC 1.1.1.100). Catalysed by 3-oxoacyl-[acyl-carrier protein] reductase: BWI76_10295, fabG, BWI76_14895, BWI76_22505, BWI76_23705.
27. (3R)-3-Hydroxypalmitoyl-[acyl-carrier protein] <=> trans-Hexadec-2-enoyl-[acp]. (3R)-3-Hydroxypalmitoyl-[acyl-carrier protein] <=> trans-Hexadec-2-enoyl-[acp] + H2O (R04544, EC 4.2.1.59). Catalysed by 3-hydroxyacyl-[acyl-carrier protein] dehydratase / trans-2-decenoyl-[acyl-carrier protein] isomerase: BWI76_09955; 3-hydroxyacyl-[acyl-carrier-protein] dehydratase: BWI76_05270.
28. trans-Hexadec-2-enoyl-[acp] <=> Hexadecanoyl-[acp]. Hexadecanoyl-[acp] + NAD+ <=> trans-Hexadec-2-enoyl-[acp] + NADH + H+ (R04969, EC 1.3.1.9). Catalysed by enoyl-[acyl-carrier protein] reductase I: BWI76_12000. Alternatively: Hexadecanoyl-[acp] + NADP+ <=> trans-Hexadec-2-enoyl-[acp] + NADPH + H+ (R04970, EC 1.3.1.10). Catalysed by enoyl-[acyl-carrier protein] reductase I: BWI76_12000.

Fatty acid biosynthesis, initiation (module M00082, partly present):
1. Acetyl-CoA <=> Malonyl-CoA. ATP + Acetyl-CoA + HCO3- <=> ADP + Orthophosphate + Malonyl-CoA (R00742, EC 6.4.1.2). Catalysed by acetyl-CoA carboxylase, biotin carboxylase subunit: BWI76_25540; acetyl-CoA carboxylase carboxyl transferase subunit alpha: BWI76_05295; acetyl-CoA carboxylase carboxyl transferase subunit beta: BWI76_20370.
2. Malonyl-CoA => Malonyl-[acyl-carrier protein]. Malonyl-CoA + Acyl-carrier protein <=> CoA + Malonyl-[acyl-carrier protein] (R01626, EC 2.3.1.39). Catalysed by [acyl-carrier-protein] S-malonyltransferase: BWI76_11085.
3. From the substrate of step 1: Acetyl-CoA => Acetyl-[acyl-carrier protein]. Reaction R01624.
4. Acetyl-[acyl-carrier protein] + Malonyl-[acyl-carrier protein] => Acetoacetyl-[acp]. Reaction R04355 (BWI76_20405, BWI76_05755, BWI76_11100, BWI76_22520), as in step 1 of module M00083.
* Alternative to steps 3-4: Acetyl-CoA + Malonyl-[acyl-carrier protein] => Acetoacetyl-[acp]. Acetyl-CoA + Malonyl-[acyl-carrier protein] <=> Acetoacetyl-[acp] + CoA + CO2 (R10707, EC 2.3.1.180). Catalysed by 3-oxoacyl-[acyl-carrier-protein] synthase III: BWI76_11080.

Further reactions:
* Hexadecanoic acid => Palmitoyl-CoA. ATP + Hexadecanoic acid + CoA <=> AMP + Palmitoyl-CoA + Diphosphate (R01280, EC 6.2.1.3). Catalysed by long-chain-fatty-acid---CoA ligase: BWI76_17800.
* Acyl-[acyl-carrier protein] + Malonyl-[acyl-carrier protein] => 3-Oxoacyl-[acyl-carrier protein]. Acyl-[acyl-carrier protein] + Malonyl-[acyl-carrier protein] <=> 3-Oxoacyl-[acyl-carrier protein] + CO2 + Acyl-carrier protein (R02768, EC 2.3.1.179, 2.3.1.41). Catalysed by 3-oxoacyl-[acyl-carrier-protein] synthase I: BWI76_20405; 3-oxoacyl-[acyl-carrier-protein] synthase II: BWI76_05755, BWI76_11100, BWI76_22520.
* 3-Oxoacyl-[acyl-carrier protein] <=> (3R)-3-Hydroxyacyl-[acyl-carrier protein]. (3R)-3-Hydroxyacyl-[acyl-carrier protein] + NADP+ <=> 3-Oxoacyl-[acyl-carrier protein] + NADPH + H+ (R02767, EC 1.1.1.100). Catalysed by 3-oxoacyl-[acyl-carrier protein] reductase: BWI76_10295, fabG, BWI76_14895, BWI76_22505, BWI76_23705.
* (3R)-3-Hydroxyacyl-[acyl-carrier protein] <=> trans-2,3-Dehydroacyl-[acyl-carrier protein]. (3R)-3-Hydroxyacyl-[acyl-carrier protein] <=> trans-2,3-Dehydroacyl-[acyl-carrier protein] + H2O (R10208, EC 4.2.1.59). Catalysed by 3-hydroxyacyl-[acyl-carrier protein] dehydratase / trans-2-decenoyl-[acyl-carrier protein] isomerase: BWI76_09955; 3-hydroxyacyl-[acyl-carrier-protein] dehydratase: BWI76_05270.
* trans-2,3-Dehydroacyl-[acyl-carrier protein] <=> Acyl-[acyl-carrier protein]. Acyl-[acyl-carrier protein] + NAD+ <=> trans-2,3-Dehydroacyl-[acyl-carrier protein] + NADH + H+ (R01403, EC 1.3.1.9). Catalysed by enoyl-[acyl-carrier protein] reductase I: BWI76_12000.
* trans-2,3-Dehydroacyl-[acyl-carrier protein] <=> Acyl-[acyl-carrier protein]. Acyl-[acyl-carrier protein] + NADP+ <=> trans-2,3-Dehydroacyl-[acyl-carrier protein] + NADPH + H+ (R01404, EC 1.3.1.10). Catalysed by enoyl-[acyl-carrier protein] reductase I: BWI76_12000.
* Hexadecanoyl-[acp] + Malonyl-[acyl-carrier protein] => 3-Oxostearoyl-[acp]. Hexadecanoyl-[acp] + Malonyl-[acyl-carrier protein] <=> 3-Oxostearoyl-[acp] + Acyl-carrier protein + CO2 (R07762, EC 2.3.1.179, 2.3.1.41). Catalysed by 3-oxoacyl-[acyl-carrier-protein] synthase I: BWI76_20405; 3-oxoacyl-[acyl-carrier-protein] synthase II: BWI76_05755, BWI76_11100, BWI76_22520.
* 3-Oxostearoyl-[acp] <=> (3R)-3-Hydroxyoctadecanoyl-[acyl-carrier protein]. 3-Oxostearoyl-[acp] + NADPH + H+ <=> (3R)-3-Hydroxyoctadecanoyl-[acyl-carrier protein] + NADP+ (R07763, EC 1.1.1.100). Catalysed by 3-oxoacyl-[acyl-carrier protein] reductase: BWI76_10295, fabG, BWI76_14895, BWI76_22505, BWI76_23705.
* (3R)-3-Hydroxyoctadecanoyl-[acyl-carrier protein] <=> (2E)-Octadecenoyl-[acp]. (3R)-3-Hydroxyoctadecanoyl-[acyl-carrier protein] <=> (2E)-Octadecenoyl-[acp] + H2O (R07764, EC 2.3.1.-, 4.2.1.-). Catalysed by 3-hydroxyacyl-[acyl-carrier-protein] dehydratase: BWI76_05270.
* (2E)-Octadecenoyl-[acp] <=> Octadecanoyl-[acyl-carrier protein]. (2E)-Octadecenoyl-[acp] + NADH + H+ <=> Octadecanoyl-[acyl-carrier protein] + NAD+ (R07765, EC 1.3.1.9). Catalysed by enoyl-[acyl-carrier protein] reductase I: BWI76_12000.
* trans-Dec-2-enoyl-[acp] <=> cis-Dec-3-enoyl-[acp] (R07639, EC 5.3.3.14). Catalysed by 3-hydroxyacyl-[acyl-carrier protein] dehydratase / trans-2-decenoyl-[acyl-carrier protein] isomerase: BWI76_09955.
* Long-chain fatty acid => Long-chain acyl-CoA. ATP + Long-chain fatty acid + CoA <=> AMP + Diphosphate + Long-chain acyl-CoA (R00390, EC 6.2.1.3). Catalysed by long-chain-fatty-acid---CoA ligase: BWI76_17800.

Modules complete in this genome:
* beta-Oxidation, acyl-CoA synthesis (M00086)
* Fatty acid biosynthesis, elongation (M00083)
